One subsystem of Path2Models BMID000000141922, a genome-scale metabolic model of Bifidobacterium breve (strain ACS-071-V-Sch8b): 3 reactions and 2 genes.
The model assigns no subsystems; reactions are grouped by the KEGG pathway of their KEGG reaction, so a group may be only a fragment of its pathway. Arrows are two-way because the pipeline did not curate directions.

1. L-Valine:2-oxoglutarate aminotransferase, EC 2.6.1.42, 2.6.1.6
   3-methyl-2-oxobutanoate + L-glutamate <-> L-valine zwitterion + 2-oxoglutarate  (intracellular)
   Genes: HMPREF9228_0935 or HMPREF9228_0863

2. L-Isoleucine:2-oxoglutarate aminotransferase, EC 2.6.1.42, 2.6.1.67
   2-oxoglutarate + L-isoleucine zwitterion <-> (S)-3-methyl-2-oxovalerate + L-glutamate  (intracellular)
   Genes: HMPREF9228_0935

3. L-Leucine:2-oxoglutarate aminotransferase, EC 2.6.1.42, 2.6.1.6, 2.6.1.67
   4-methyl-2-oxopentanoate + L-glutamate <-> L-leucine zwitterion + 2-oxoglutarate  (intracellular)
   Genes: HMPREF9228_0935

Subsystem: Glucosinolate biosynthesis